One subsystem of blankName (saracardoso/Metabolic_Models), a genome-scale metabolic model of Homo sapiens: 572 reactions and 55 genes (part 1 of 4).

1. uptake of 1-OH-midazolam-glucuronide into hepatocytes
   1'-OH-midazolam-glucuronide [extracellular] => 1'-OH-midazolam-glucuronide [cytosol]
   Evidence: PMID 17498391 Closed in the default model.

2. beta oxidation of 3-S-hydroxy-pravastatin-CoA to tatranor-CoA derivative in hepatocytes, mitochondria, EC 1.3.99.-, 4.2.1.17, 1.1.1.211, 2.3.1.16
   2 CoA + 2 FAD + 2 H2O + 2 NAD+ + 3'-S-hydroxy-pravastatin-CoA => 2 acetyl-CoA + 2 FADH2 + 2 H+ + 2 NADH + O2 + 3'-S-hydroxy-pravastatin-tetranor-CoA  (mitochondria)
   Genes: ACADVL or HADHA or HADHB
   Evidence: PMID 1680649

3. 3HPVSTETCOAitm
   3'-S-hydroxy-pravastatin-tetranor-CoA [mitochondria] <=> 3'-S-hydroxy-pravastatin-tetranor-CoA [cytosol]

4. 3HPVSTEThc
   H2O + 3'-S-hydroxy-pravastatin-tetranor-CoA => CoA + H+ + 3'-S-hydroxy-pravastatin-tetranor  (cytosol)

5. efflux of 3-S-hydroxy-pravastatin-tetranor into bile
   ATP [cytosol] + H2O [cytosol] + 3'-S-hydroxy-pravastatin-tetranor [cytosol] => ADP [cytosol] + H+ [cytosol] + Pi [cytosol] + 3'-S-hydroxy-pravastatin-tetranor [extracellular]
   Genes: ABCC2 or ABCB11 or ABCG2
   Evidence: PMID 16714062, 17177112 Closed in the default model.

6. exit of 3-S-hydroxy-pravastatin-tetranor into hepatic vein
   3'-S-hydroxy-pravastatin-tetranor [cytosol] <=> 3'-S-hydroxy-pravastatin-tetranor [extracellular]
   Evidence: PMID 1680649, 11192473, 9804052, 16714062, 18563955

7. formation of 3-methoxy-acetaminophen in hepatocytes
   SAM + 3-hydroxy-acetaminophen => H+ + SAH + 3-methoxy-acetaminophen  (cytosol)
   Evidence: PMID 6705983, 3936286, 12418493 Closed in the default model.

8. sulphation of 3-methoxy-acetaminophen in hepatocytes
   PAPS + SAH + 3-methoxy-acetaminophen => PAP + SAM + sulphate-conjugate-3-methoxy-acetaminophen  (cytosol)
   Evidence: PMID 1026559, 11215692 Closed in the default model.

9. efflux of sulphate-conjugate-3-methoxy-acetaminophen into hepatic vein
   ATP [cytosol] + H2O [cytosol] + sulphate-conjugate-3-methoxy-acetaminophen [cytosol] => ADP [cytosol] + H+ [cytosol] + Pi [cytosol] + sulphate-conjugate-3-methoxy-acetaminophen [extracellular]
   Evidence: PMID 1026559, 11215692 Closed in the default model.

10. 3MEACMPitr
   3-methoxy-acetaminophen [cytosol] => 3-methoxy-acetaminophen [endoplasmic reticulum] Closed in the default model.

11. glucuronidation of 3-methoxy-acetaminophen in hepatocytes, EC 2.4.1.17
   SAH + UDP-glucuronate + 3-methoxy-acetaminophen => SAM + UDP + glucuronide-conjugate of 3-methoxy-acetaminophen  (endoplasmic reticulum)
   Genes: UGT1A6 or UGT1A9 or UGT1A1
   Evidence: PMID 1026559, 11215692 Closed in the default model.

12. efflux of 3-OH-acetaminophen into hepatic vein
   ATP [cytosol] + H2O [cytosol] + 3-hydroxy-acetaminophen [cytosol] => ADP [cytosol] + H+ [cytosol] + Pi [cytosol] + 3-hydroxy-acetaminophen [extracellular]
   Evidence: PMID 1026559, 11215692

13. oxidation of 3-alpha-iso-pravastatin to 5,6-epoxy-3-alpha-iso-pravastatin in hepatocytes, EC 1.14.13.-
   H+ + NADPH + O2 + 3-alpha-iso-pravastatin => H2O + NADP+ + 5,6-epoxy-3-alpha-iso-pravastatin  (endoplasmic reticulum)
   Genes: CYP3A4
   Evidence: PMID 9929499, 1680649, 9804052, 11192474 Closed in the default model.

14. 56EPPVSitr
   5,6-epoxy-3-alpha-iso-pravastatin [endoplasmic reticulum] => 5,6-epoxy-3-alpha-iso-pravastatin [cytosol] Closed in the default model.

15. efflux of 5,6-epoxy-3-alpha-iso-pravastatin into bile
   ATP [cytosol] + H2O [cytosol] + 5,6-epoxy-3-alpha-iso-pravastatin [cytosol] => ADP [cytosol] + H+ [cytosol] + Pi [cytosol] + 5,6-epoxy-3-alpha-iso-pravastatin [extracellular]
   Genes: ABCC2 or ABCB11 or ABCG2
   Evidence: PMID 16714062, 17177112 Closed in the default model.

16. exit of 5,6-epoxy-3-alpha-iso-pravastatin into hepatic vein
   5,6-epoxy-3-alpha-iso-pravastatin [cytosol] => 5,6-epoxy-3-alpha-iso-pravastatin [extracellular]
   Evidence: PMID 1680649, 11192473, 9804052, 16714062, 18563955 Closed in the default model.

17. exit of 5-hydroxy-fluvastatin-glucuronide into hepatic vein for excretion in urine
   5-hydroxy-fluvastatin-glucuronide [cytosol] => 5-hydroxy-fluvastatin-glucuronide [extracellular]
   Evidence: PMID 8104114, 11368292 Closed in the default model.

18. conversion of 6-beta-carboxy simvastatin lactone to acid form, EC 3.1.1.2
   H2O + 6'-beta-carboxy-simvastatin-lactone form => H+ + 6'-beta-carboxy-simvastatin-acid form  (cytosol)
   Genes: PON3
   Evidence: PMID 1976071, 9321523 Closed in the default model.

19. efflux of 6-beta-carboxy-simvastatin-acid form into bile
   ATP [cytosol] + H2O [cytosol] + 6'-beta-carboxy-simvastatin-acid form [cytosol] => ADP [cytosol] + H+ [cytosol] + Pi [cytosol] + 6'-beta-carboxy-simvastatin-acid form [extracellular] Closed in the default model.

20. uptake of 6-beta-hydroxy-lovastatin by hepatocytes
   6'-beta-hydroxy-lovastatin lactone form [extracellular] <=> 6'-beta-hydroxy-lovastatin lactone form [cytosol]
   Evidence: PMID 16714062, 19785645

21. conversion of lactone form of 6-beta-hydroxy-lovastatin to acid form, EC 3.1.1.2
   H2O + 6'-beta-hydroxy-lovastatin lactone form => H+ + 6'-beta-hydroxy-lovastatin-acid form  (cytosol)
   Genes: PON3
   Evidence: PMID 7905377

22. acid catalyzed rearrangement of 6-beta-hydroxy-lovastatin-acid form
   6'-beta-hydroxy-lovastatin-acid form => 3'-hydroxy-iso-delta-4',5'-hydroxy acid form of lovastatin  (cytosol)
   Evidence: PMID 7905377

23. release of 3-hydroxy-iso-delta-4,5-hydroxy acid form of lovastatin into bile
   ATP [cytosol] + H2O [cytosol] + 3'-hydroxy-iso-delta-4',5'-hydroxy acid form of lovastatin [cytosol] => ADP [cytosol] + H+ [cytosol] + Pi [cytosol] + 3'-hydroxy-iso-delta-4',5'-hydroxy acid form of lovastatin [extracellular]
   Genes: ABCB1

24. conversion of 6-beta-hydroxy-methyl simvastatin lactone to acid form, EC 3.1.1.2
   H2O + 6'-beta-hydroxy-methyl-simvastatin-lactone form => H+ + 6'-beta-hydroxy-methyl-simvastatin-acid form  (cytosol)
   Genes: PON3
   Evidence: PMID 1976071, 9321523 Closed in the default model.

25. efflux of 6-beta-hydroxy-methyl-simvastatin-acid into bile
   ATP [cytosol] + H2O [cytosol] + 6'-beta-hydroxy-methyl-simvastatin-acid form [cytosol] => ADP [cytosol] + H+ [cytosol] + Pi [cytosol] + 6'-beta-hydroxy-methyl-simvastatin-acid form [extracellular] Closed in the default model.

26. uptake of 6-exomethylene-lovastatin by hepatocytes
   6'-exomethylene-lovastatin lactone form [extracellular] <=> 6'-exomethylene-lovastatin lactone form [cytosol]
   Evidence: PMID 16714062, 19785645

27. conversion of lactone form of 6-exomethylene-lovastatin to acid form, EC 3.1.1.2
   H2O + 6'-exomethylene-lovastatin lactone form => H+ + 6'-exomethylene-lovastatin-acid form  (cytosol)
   Genes: PON3
   Evidence: PMID 9929499, 15772423, 1929403

28. release of 6-exomethylene-lovastatin-acid form into bile
   ATP [cytosol] + H2O [cytosol] + 6'-exomethylene-lovastatin-acid form [cytosol] => ADP [cytosol] + H+ [cytosol] + Pi [cytosol] + 6'-exomethylene-lovastatin-acid form [extracellular]
   Genes: ABCB1

29. exit of 6-hydroxy-fluvastatin-glucuronide into hepatic vein for excretion in urine
   6-hydroxy-fluvastatin-glucuronide [cytosol] => 6-hydroxy-fluvastatin-glucuronide [extracellular]
   Evidence: PMID 8104114, 11368292 Closed in the default model.

30. efflux of 6-hydroxy-fluvastatin into bile for excretion into faeces
   ATP [cytosol] + H2O [cytosol] + 6-hydroxy-fluvastatin [cytosol] => ADP [cytosol] + H+ [cytosol] + Pi [cytosol] + 6-hydroxy-fluvastatin [extracellular] Closed in the default model.

31. oxidation of 3-alpha-iso-pravastatin to 7-hydroxy-3-alpha-iso-pravastatin in hepatocytes, EC 1.14.13.-
   H+ + NADPH + O2 + 3-alpha-iso-pravastatin => H2O + NADP+ + 7-hydroxy-3-alpha-iso-pravastatin  (endoplasmic reticulum)
   Genes: CYP3A4
   Evidence: PMID 9929499, 1680649, 9804052, 11192474 Closed in the default model.

32. 7HPVSitr
   7-hydroxy-3-alpha-iso-pravastatin [endoplasmic reticulum] => 7-hydroxy-3-alpha-iso-pravastatin [cytosol] Closed in the default model.

33. efflux of 7-hydroxy-3-alpha-iso-pravastatin into bile
   ATP [cytosol] + H2O [cytosol] + 7-hydroxy-3-alpha-iso-pravastatin [cytosol] => ADP [cytosol] + H+ [cytosol] + Pi [cytosol] + 7-hydroxy-3-alpha-iso-pravastatin [extracellular]
   Genes: ABCC2 or ABCB11 or ABCG2
   Evidence: PMID 16714062, 17177112 Closed in the default model.

34. exit of 7-hydroxy-3-alpha-iso-pravastatin into hepatic vein
   7-hydroxy-3-alpha-iso-pravastatin [cytosol] => 7-hydroxy-3-alpha-iso-pravastatin [extracellular]
   Evidence: PMID 1680649, 11192473, 9804052, 16714062, 18563955 Closed in the default model.

35. uptake of allopurinol by the enterocytes
   H+ [extracellular] + allopurinol [extracellular] => H+ [cytosol] + allopurinol [cytosol]
   Genes: SLC28A3
   Evidence: PMID 17655371 Closed in the default model.

36. oxidation of allopurinol to oxypurinol in hepatocytes, EC 1.17.3.2, 1.2.3.1
   H2O + O2 + allopurinol => H2O2 + oxypurinol  (cytosol)
   Genes: AOX1 or XDH
   Evidence: PMID 17655371

37. conjugation of oxypurinol to oxypurinol-1-riboside
   oxypurinol + udp-ribose => H+ + UDP + oxypurinol-1-riboside  (cytosol)
   Evidence: PMID 17655371 Closed in the default model.

38. release of oxypurinol-1-riboside into hepatic vein
   oxypurinol-1-riboside [cytosol] => oxypurinol-1-riboside [extracellular]
   Evidence: PMID 17655371 Closed in the default model.

39. conjugation of oxypurinol to oxypurinol-7-riboside
   oxypurinol + udp-ribose => H+ + UDP + oxypurinol-7-riboside  (cytosol)
   Evidence: PMID 17655371 Closed in the default model.

40. release of oxypurinol-7-riboside into hepatic vein
   oxypurinol-7-riboside [cytosol] => oxypurinol-7-riboside [extracellular]
   Evidence: PMID 17655371 Closed in the default model.

41. uptake of oxypurinol by hepatocytes
   oxypurinol [extracellular] <=> oxypurinol [cytosol]
   Genes: SLC22A7
   Evidence: PMID 17655371

42. release of oxypurinol into portal blood
   H+ [cytosol] + oxypurinol [cytosol] => H+ [extracellular] + oxypurinol [extracellular]
   Evidence: PMID 17655371 Closed in the default model.

43. uptake of allopurinol by the hepatocytes
   allopurinol [extracellular] <=> allopurinol [cytosol]
   Genes: SLC22A7
   Evidence: PMID 17655371

44. uptake of allopurinol by the enterocytes
   Na+ [extracellular] + allopurinol [extracellular] => Na+ [cytosol] + allopurinol [cytosol]
   Genes: SLC28A2 or SLC28A1 or SLC28A3
   Evidence: PMID 14625347, 17722647 Closed in the default model.

45. efflux of AM1Ac-cyclosporine into hepatic vein
   AM1Ac (cyclosporine) [cytosol] => AM1Ac (cyclosporine) [extracellular]
   Evidence: PMID 1788988, 8361996, 8595701, 3276417 Closed in the default model.

46. efflux of AM1c-glucuronide into bile
   ATP [cytosol] + H2O [cytosol] + AM1c-glucuronide (cyclosporine) [cytosol] => ADP [cytosol] + H+ [cytosol] + Pi [cytosol] + AM1c-glucuronide (cyclosporine) [extracellular]
   Evidence: PMID 8361996, 8595701, 3276417, 1788988 Closed in the default model.

47. release of S-carboxy ibuprofen glucuronide into hepatic vein
   S-carboxy ibuprofen glucuronide [cytosol] => S-carboxy ibuprofen glucuronide [extracellular]
   Evidence: PMID 9515184 Closed in the default model.

48. de-lactonization of cerivastatin-M31 to cerivastatin-M23 in hepatocytes
   H+ + H2O + SAH + cerivastatin-M31 => SAM + cerivastatin-M23  (cytosol)
   Evidence: PMID 9172950, 11950779, 15801541 Closed in the default model.

49. efflux of cerivastatin-M23 into bile
   ATP [cytosol] + H2O [cytosol] + cerivastatin-M23 [cytosol] => ADP [cytosol] + H+ [cytosol] + Pi [cytosol] + cerivastatin-M23 [extracellular]
   Genes: ABCG2 Closed in the default model.

50. exit of cerivastatin-M23 into hepatic vein
   cerivastatin-M23 [cytosol] => cerivastatin-M23 [extracellular]
   Evidence: PMID 10976657 Closed in the default model.

51. exit of deoxy-fluvastatin-dinor into hepatic vein for excretion in urine
   deoxy-fluvastatin-dinor [cytosol] => deoxy-fluvastatin-dinor [extracellular]
   Evidence: PMID 8104114, 11368292 Closed in the default model.

52. efflux of N-desisopropyl-fluvastatin into bile for excretion into faeces
   ATP [cytosol] + H2O [cytosol] + N-desisopropyl-fluvastatin [cytosol] => ADP [cytosol] + H+ [cytosol] + Pi [cytosol] + N-desisopropyl-fluvastatin [extracellular] Closed in the default model.

53. efflux of 31-O-Desmethyl,19-Hydroxy,37, 39-Epoxy-tacrolimus into bile
   ATP [cytosol] + H2O [cytosol] + 31-O-Desmethyl,19-Hydroxy,37, 39-Epoxy-tacrolimus [cytosol] => ADP [cytosol] + H+ [cytosol] + Pi [cytosol] + 31-O-Desmethyl,19-Hydroxy,37, 39-Epoxy-tacrolimus [extracellular]
   Evidence: PMID 10348790, 17965516, 12190331, 7534100 Closed in the default model.

54. exit of 31-O-Desmethyl,19-Hydroxy,37, 39-Epoxy-tacrolimus into hepatic vein
   31-O-Desmethyl,19-Hydroxy,37, 39-Epoxy-tacrolimus [cytosol] => 31-O-Desmethyl,19-Hydroxy,37, 39-Epoxy-tacrolimus [extracellular]
   Evidence: PMID 10348790, 17965516, 12190331, 7534100 Closed in the default model.

55. exit of des-isopropyl-dihydro-fluvastatin-tetranor-glucuronide into hepatic vein for excretion in urine
   des-isopropyl-dihydro-fluvastatin-tetranor-glucuronide [cytosol] => des-isopropyl-dihydro-fluvastatin-tetranor-glucuronide [extracellular]
   Evidence: PMID 8104114, 11368292 Closed in the default model.

56. exit of des-isopropyl-dihydro-fluvastatin-tetranor into hepatic vein for excretion in urine
   des-isopropyl-dihydro-fluvastatin-tetranor [cytosol] => des-isopropyl-dihydro-fluvastatin-tetranor [extracellular]
   Evidence: PMID 8104114, 11368292 Closed in the default model.

57. efflux of glucuronide-conjugate of 3-methoxy-acetaminophen into hepatic vein
   ATP [cytosol] + H2O [cytosol] + glucuronide-conjugate of 3-methoxy-acetaminophen [cytosol] => ADP [cytosol] + H+ [cytosol] + Pi [cytosol] + glucuronide-conjugate of 3-methoxy-acetaminophen [extracellular]
   Evidence: PMID 1026559, 11215692 Closed in the default model.

58. efflux of glucuronide-thiomethyl-acetaminophen conjugate into hepatic vein
   ATP [cytosol] + H2O [cytosol] + glucuronide-thiomethyl-acetaminophen conjugate [cytosol] => ADP [cytosol] + H+ [cytosol] + Pi [cytosol] + glucuronide-thiomethyl-acetaminophen conjugate [extracellular]
   Evidence: PMID 1026559, 11215692 Closed in the default model.

59. uptake of ibuprofen-R into hepatocytes
   urate [cytosol] + ibuprofen-R [extracellular] => urate [extracellular] + ibuprofen-R [cytosol]
   Evidence: PMID 9918568, 21389119, 10462545, 18309312, 12883891 Closed in the default model.

60. thioesterification of ibuprofen_R in hepatocytes, EC 6.2.1.3
   ATP + CoA + ibuprofen-R => AMP + PPi + ibuprofen-CoA-R form  (cytosol)
   Genes: ACSL1
   Evidence: PMID 10725307, 1859831, 8381432, 18988084

61. chiral conversion of R to S form of iburpofen in hepatocytes, EC 5.1.99.4
   ibuprofen-CoA-R form <=> ibuprofen-CoA-S form  (cytosol)
   Genes: AMACR
   Evidence: PMID 8381432, 19949916

62. hydrolysis of ibuprofen-CoA in hepatocytes, EC 3.1.2.2, 3.1.2.27, 3.1.2.-
   H2O + ibuprofen-CoA-S form => CoA + H+ + ibuprofen-S  (cytosol)
   Genes: ACOT8 or ACOT2 or ACOT11 or ACOT4
   Evidence: PMID 9299485 Closed in the default model.

63. biliary excretion of ibuprofen from hepatocytes
   ATP [cytosol] + H2O [cytosol] + ibuprofen-S [cytosol] => ADP [cytosol] + H+ [cytosol] + Pi [cytosol] + ibuprofen-S [extracellular]
   Evidence: PMID 20032540 Closed in the default model.

64. uptake of ibuprofen-S into hepatocytes
   urate [cytosol] + ibuprofen-S [extracellular] => urate [extracellular] + ibuprofen-S [cytosol]
   Evidence: PMID 9918568, 21389119, 10462545, 18309312, 12883891 Closed in the default model.

65. IBUP_Sitr
   ibuprofen-S [cytosol] => ibuprofen-S [endoplasmic reticulum] Closed in the default model.

66. glucuronidation of ibuprofen in hepatocytes, EC 2.4.1.17
   UDP-glucuronate + ibuprofen-S => UDP + ibuprofen acyl glucuronide  (endoplasmic reticulum)
   Genes: UGT2B7 or UGT1A9 or UGT1A3
   Evidence: PMID 21862693, 11154740, 10836148, 20926620 Closed in the default model.

67. IBUPGLUCitr
   ibuprofen acyl glucuronide [endoplasmic reticulum] => ibuprofen acyl glucuronide [cytosol] Closed in the default model.

68. release of iboprofen acyl glucuronides into the portal blood
   ATP [cytosol] + H2O [cytosol] + ibuprofen acyl glucuronide [cytosol] => ADP [cytosol] + H+ [cytosol] + Pi [cytosol] + ibuprofen acyl glucuronide [extracellular]
   Evidence: PMID 19889793 Closed in the default model.

69. uptake of ibuprofen acyl glucuronide into hepatocytes
   ibuprofen acyl glucuronide [extracellular] => ibuprofen acyl glucuronide [cytosol] Closed in the default model.

70. oxidation of S-ibuprofen to 1-hydroxy ibuprofen, EC 1.14.13.-
   H+ + NADPH + O2 + ibuprofen-S => H2O + NADP+ + 1-hydroxy S-ibuprofen  (endoplasmic reticulum)
   Genes: CYP2C9
   Evidence: PMID 12296989 Closed in the default model.

71. glucuronidation of 1-hydroxy ibuprofen, EC 2.4.1.17
   UDP-glucuronate + 1-hydroxy S-ibuprofen => UDP + 1-hydroxy S-ibuprofen-glucuronide  (endoplasmic reticulum)
   Genes: UGT2B7 or UGT1A9 or UGT1A3
   Evidence: PMID 9515184 Closed in the default model.

72. 1HIBUPGLUitr
   1-hydroxy S-ibuprofen-glucuronide [endoplasmic reticulum] => 1-hydroxy S-ibuprofen-glucuronide [cytosol] Closed in the default model.

73. release of 1-hydroxy S-ibuprofen-glucuronide into hepatic vein
   1-hydroxy S-ibuprofen-glucuronide [cytosol] => 1-hydroxy S-ibuprofen-glucuronide [extracellular]
   Evidence: PMID 9515184 Closed in the default model.

74. 1HIBUP_Sitr
   1-hydroxy S-ibuprofen [endoplasmic reticulum] => 1-hydroxy S-ibuprofen [cytosol] Closed in the default model.

75. release of 1-hydroxy-ibuprofen into hepatic vein
   1-hydroxy S-ibuprofen [cytosol] => 1-hydroxy S-ibuprofen [extracellular]
   Evidence: PMID 9515184 Closed in the default model.

76. oxidation of S-ibuprofen to 2-hydroxy-ibuprofen in heaptocytes, EC 1.14.13.-, 1.14.14.1
   H+ + NADPH + O2 + ibuprofen-S => H2O + NADP+ + 2-hydroxy-S-ibuprofen  (endoplasmic reticulum)
   Genes: CYP2C9 or CYP2C8 or CYP3A4 or CYP2C19
   Evidence: PMID 9296349, 12296989, 18787056 Closed in the default model.

77. glucuronidation of S-2-hydroxy ibuprofen, EC 2.4.1.17
   UDP-glucuronate + 2-hydroxy-S-ibuprofen => UDP + 2-hydroxy S-ibuprofen-glucuronide  (endoplasmic reticulum)
   Genes: UGT2B7 or UGT1A9 or UGT1A3
   Evidence: PMID 9515184 Closed in the default model.

78. 2HIBUPGLUC_Sitr
   2-hydroxy S-ibuprofen-glucuronide [endoplasmic reticulum] => 2-hydroxy S-ibuprofen-glucuronide [cytosol] Closed in the default model.

79. release of 2-hydroxy S-ibuprofen-glucuronide into hepatic vein
   2-hydroxy S-ibuprofen-glucuronide [cytosol] => 2-hydroxy S-ibuprofen-glucuronide [extracellular]
   Evidence: PMID 9515184 Closed in the default model.

80. 2HIBUP_Sitr
   2-hydroxy-S-ibuprofen [endoplasmic reticulum] => 2-hydroxy-S-ibuprofen [cytosol] Closed in the default model.

81. release of S-2-hydroxy-ibuprofen into hepatic vein
   2-hydroxy-S-ibuprofen [cytosol] => 2-hydroxy-S-ibuprofen [extracellular]
   Evidence: PMID 9515184 Closed in the default model.

82. oxidation of S-ibuprofen to 3-hydroxy-ibuprofen in heaptocytes, EC 1.14.13.-, 1.14.14.1
   H+ + NADPH + O2 + ibuprofen-S => H2O + NADP+ + 3-hydroxy S-ibuprofen  (endoplasmic reticulum)
   Genes: CYP2C9 or CYP2C8 or CYP3A4 or CYP2C19
   Evidence: PMID 9296349, 18787056 Closed in the default model.

83. glucuronidation of S-3-hydroxy ibuprofen, EC 2.4.1.17
   UDP-glucuronate + 3-hydroxy S-ibuprofen => UDP + 3-hydroxy S-ibuprofen-glucuronide  (endoplasmic reticulum)
   Genes: UGT2B7 or UGT1A9 or UGT1A3
   Evidence: PMID 9515184 Closed in the default model.

84. 3HIBUPGLUC_Sitr
   3-hydroxy S-ibuprofen-glucuronide [endoplasmic reticulum] => 3-hydroxy S-ibuprofen-glucuronide [cytosol] Closed in the default model.

85. release of 3-hydroxy S-ibuprofen-glucuronide into hepatic vein
   3-hydroxy S-ibuprofen-glucuronide [cytosol] => 3-hydroxy S-ibuprofen-glucuronide [extracellular]
   Evidence: PMID 9515184 Closed in the default model.

86. 3HIBUP_Sitr
   3-hydroxy S-ibuprofen [endoplasmic reticulum] => 3-hydroxy S-ibuprofen [cytosol] Closed in the default model.

87. release of S-3-hydroxy-ibuprofen into hepatic vein
   3-hydroxy S-ibuprofen [cytosol] => 3-hydroxy S-ibuprofen [extracellular]
   Evidence: PMID 9515184 Closed in the default model.

88. oxidation of S-3-hydroxy ibuprofen to S-carboxy ibuprofen, EC 1.14.13.-
   O2 + 3-hydroxy S-ibuprofen => H+ + H2O + S-carboxy ibuprofen  (cytosol)
   Genes: CYP2C9
   Evidence: PMID 9515184, 12296989, 9296349 Closed in the default model.

89. release of S-carboxy ibuprofen into hepatic vein
   S-carboxy ibuprofen [cytosol] => S-carboxy ibuprofen [extracellular]
   Evidence: PMID 9515184 Closed in the default model.

90. CARIBUP_Sitr
   S-carboxy ibuprofen [cytosol] => S-carboxy ibuprofen [endoplasmic reticulum] Closed in the default model.

91. glucuronidation of S-carboxy ibuprofen, EC 2.4.1.17
   UDP-glucuronate + S-carboxy ibuprofen => UDP + S-carboxy ibuprofen glucuronide  (endoplasmic reticulum)
   Genes: UGT2B7 or UGT1A9 or UGT1A3
   Evidence: PMID 9515184 Closed in the default model.

92. passive diffusion of ibuprofen_S
   ibuprofen-S [extracellular] => ibuprofen-S [cytosol]
   Evidence: PMID 20726987 Closed in the default model.

93. taurine conjugation of S-ibuprofen
   taurine + ibuprofen-CoA-S form => CoA + H+ + taurine conjugate of S-ibuprofen  (cytosol)

94. release of taurine conjugate of S-ibuprofen into hepatic vein
   taurine conjugate of S-ibuprofen [cytosol] <=> taurine conjugate of S-ibuprofen [extracellular]
   Evidence: PMID 9515184

95. passive diffusion of ibuprofen_R
   ibuprofen-R [extracellular] <=> ibuprofen-R [cytosol]
   Evidence: PMID 20726987

96. IBUP_Ritr
   ibuprofen-R [cytosol] => ibuprofen-R [endoplasmic reticulum] Closed in the default model.

97. oxidation of R-ibuprofen to 2-hydroxy-ibuprofen in heaptocytes, EC 1.14.13.-, 1.14.14.1
   H+ + NADPH + O2 + ibuprofen-R => H2O + NADP+ + 2-hydroxy-R-ibuprofen  (endoplasmic reticulum)
   Genes: CYP2C9 or CYP2C8 or CYP3A4 or CYP2C19
   Evidence: PMID 9296349, 18787056 Closed in the default model.

98. 2HIBUP_Ritr
   2-hydroxy-R-ibuprofen [endoplasmic reticulum] => 2-hydroxy-R-ibuprofen [cytosol] Closed in the default model.

99. release of R-2-hydroxy-ibuprofen into hepatic vein
   2-hydroxy-R-ibuprofen [cytosol] => 2-hydroxy-R-ibuprofen [extracellular]
   Evidence: PMID 9515184 Closed in the default model.

100. oxidation of R-ibuprofen to 3-hydroxy-ibuprofen in heaptocytes, EC 1.14.13.-, 1.14.14.1
   H+ + NADPH + O2 + ibuprofen-R => H2O + NADP+ + 3-hydroxy R-ibuprofen  (endoplasmic reticulum)
   Genes: CYP2C9 or CYP2C8 or CYP3A4 or CYP2C19
   Evidence: PMID 9296349, 18787056 Closed in the default model.

101. 3HIBUP_Ritr
   3-hydroxy R-ibuprofen [endoplasmic reticulum] => 3-hydroxy R-ibuprofen [cytosol] Closed in the default model.

102. release of R-3-hydroxy-ibuprofen into hepatic vein
   3-hydroxy R-ibuprofen [cytosol] => 3-hydroxy R-ibuprofen [extracellular]
   Evidence: PMID 9515184 Closed in the default model.

103. oxidation of R-3-hydroxy ibuprofen to R-carboxy ibuprofen, EC 1.14.13.-
   O2 + 3-hydroxy R-ibuprofen => H+ + H2O + R-carboxy ibuprofen  (cytosol)
   Genes: CYP2C9
   Evidence: PMID 9515184, 12296989, 9296349 Closed in the default model.

104. release of R-carboxy ibuprofen into hepatic vein
   R-carboxy ibuprofen [cytosol] => R-carboxy ibuprofen [extracellular]
   Evidence: PMID 9515184 Closed in the default model.

105. uptake of Losartan-E3174 into hepatocytes via diffusion
   Losartan-E3174/ losartan-M6 [extracellular] => Losartan-E3174/ losartan-M6 [cytosol]
   Evidence: PMID 16029066 Closed in the default model.

106. efflux of Losartan-N1-glucuronide into hepatic vein
   Losartan-N1-glucuronide [cytosol] => Losartan-N1-glucuronide [extracellular]
   Evidence: PMID 9918907, 16029066, 9518174, 1352222 Closed in the default model.

107. efflux of Losartan-M1 into hepatic vein
   Losartan-M1 [cytosol] => Losartan-M1 [extracellular]
   Evidence: PMID 9918907, 16029066, 9518174, 1352222 Closed in the default model.

108. efflux of Losartan-M2 into hepatic vein
   Losartan-M2 [cytosol] => Losartan-M2 [extracellular]
   Evidence: PMID 9918907, 16029066, 9518174, 1352222 Closed in the default model.

109. efflux of Losartan-M4 (glucuronide derivative) into hepatic vein
   Losartan-M4 (glucuronide derivative) [cytosol] => Losartan-M4 (glucuronide derivative) [extracellular]
   Evidence: PMID 9918907, 16029066, 9518174, 1352222 Closed in the default model.

110. efflux of Losartan-M5 into hepatic vein
   Losartan-M5 [cytosol] => Losartan-M5 [extracellular]
   Evidence: PMID 9918907, 16029066, 9518174, 1352222 Closed in the default model.

111. uptake of Losartan-N2-glucuronide / Losartan-M7 into hepatocytes via diffusion
   Losartan-N2-glucuronide / Losartan-M7 [extracellular] => Losartan-N2-glucuronide / Losartan-M7 [cytosol]
   Evidence: PMID 16029066 Closed in the default model.

112. efflux of N-desmethyl-rosuvastatin into bile
   ATP [cytosol] + H2O [cytosol] + N-desmethyl-rosuvastatin [cytosol] => ADP [cytosol] + H+ [cytosol] + Pi [cytosol] + N-desmethyl-rosuvastatin [extracellular]
   Genes: ABCG2 Closed in the default model.

113. oxidation of nifepine to nitropyridine metabolite in hepatocytes
   NADP+ + nifedipine => H+ + NADPH + Nitropyridine metabolite of nifedipine  (cytosol)
   Evidence: PMID 3203042, 12814972, 3609112
   MetaNetX MNXR159779 Closed in the default model.

114. exit of nitropyridine metabolite of nifedipine into portal vein
   Nitropyridine metabolite of nifedipine [cytosol] => Nitropyridine metabolite of nifedipine [extracellular]
   Evidence: PMID 3203042 Closed in the default model.

115. NFDNPYitr
   Nitropyridine metabolite of nifedipine [cytosol] => Nitropyridine metabolite of nifedipine [endoplasmic reticulum] Closed in the default model.

116. demethylation of nitropyridine metabolite of nifedipine in hepatocytes
   SAH + Nitropyridine metabolite of nifedipine => SAM + acid metabolite of nifedipine  (endoplasmic reticulum)
   Evidence: PMID 3203042, 12814972, 3609112 Closed in the default model.

117. oxidation of acid metabolite of nifedipine in hepatocytes, EC 1.14.13.-, 1.14.14.1
   H+ + NADPH + O2 + acid metabolite of nifedipine => H2O + NADP+ + hydroxy metabolite of nifedipine  (endoplasmic reticulum)
   Genes: CYP3A5 or CYP3A4
   Evidence: PMID 3203042, 12814972, 3609112 Closed in the default model.

118. NFDOHitr
   hydroxy metabolite of nifedipine [endoplasmic reticulum] => hydroxy metabolite of nifedipine [cytosol] Closed in the default model.

119. lactonization of hydroxy metabolite of nifedipine in hepatocytes
   H+ + hydroxy metabolite of nifedipine => H2O + lactone form of nifedipine  (cytosol)
   Evidence: PMID 3203042, 12814972, 3609112 Closed in the default model.

120. exit of lactone form of nifedipine into portal vein
   lactone form of nifedipine [cytosol] => lactone form of nifedipine [extracellular]
   Evidence: PMID 3203042 Closed in the default model.

121. exit of hydroxy metabolite of nifedipine into portal vein
   hydroxy metabolite of nifedipine [cytosol] => hydroxy metabolite of nifedipine [extracellular]
   Evidence: PMID 3203042 Closed in the default model.

122. NFDACitr
   acid metabolite of nifedipine [endoplasmic reticulum] => acid metabolite of nifedipine [cytosol] Closed in the default model.

123. exit of acid metabolite of nifedipine into portal vein
   acid metabolite of nifedipine [cytosol] => acid metabolite of nifedipine [extracellular]
   Evidence: PMID 3203042 Closed in the default model.

124. efflux of pitavastatin-M3 into bile
   ATP [cytosol] + H2O [cytosol] + pitavastatin-M3 [cytosol] => ADP [cytosol] + H+ [cytosol] + Pi [cytosol] + pitavastatin-M3 [extracellular]
   Genes: ABCG2 Closed in the default model.

125. efflux of rosuvastatin-5S-lactone into bile
   ATP [cytosol] + H2O [cytosol] + rosuvastatin-5S-lactone [cytosol] => ADP [cytosol] + H+ [cytosol] + Pi [cytosol] + rosuvastatin-5S-lactone [extracellular]
   Genes: ABCG2 Closed in the default model.

126. conversion of lactone to open acid form of rosuvastatin, EC 3.1.1.81
   2 H2O + rosuvastatin-5S-lactone => 2 H+ + rosuvastatin  (cytosol)
   Genes: PON3
   Evidence: PMID 14693307, 11256847, 22108655, 11950779, 15801541 Closed in the default model.

127. efflux of rosuvastatin by BCRP from the enterocytes into lumen
   ATP [cytosol] + H2O [cytosol] + rosuvastatin [cytosol] => ADP [cytosol] + H+ [cytosol] + Pi [cytosol] + rosuvastatin [extracellular]
   Genes: ABCG2 Closed in the default model.

128. uptake of rosuvastatin by enterocytes
   HCO3- [cytosol] + rosuvastatin [extracellular] => HCO3- [extracellular] + rosuvastatin [cytosol]
   Genes: SLCO1A2 or SLCO2B1 Closed in the default model.

129. uptake of 3-hydroxy pravastatin by hepatocytes
   HCO3- [cytosol] + 3'-S-hydroxy-pravastatin [extracellular] <=> HCO3- [extracellular] + 3'-S-hydroxy-pravastatin [cytosol]
   Genes: SLCO1B1 or SLCO2B1
   Evidence: PMID 17177112

130. uptake of atorvastatin-lactone into hepatocytes
   HCO3- [cytosol] + atorvastatin-lactone [extracellular] <=> HCO3- [extracellular] + atorvastatin-lactone [cytosol]
   Genes: SLCO1B1 or SLCO2B1

131. uptake of simvastatin by hepatocytes
   HCO3- [cytosol] + simvastatin lactone form [extracellular] <=> HCO3- [extracellular] + simvastatin lactone form [cytosol]
   Genes: SLCO1B1
   Evidence: PMID 21245207, 19785645, 21942630

132. efflux of simvastatin by P-gp from the enterocytes into lumen, EC 3.6.3.44
   ATP [cytosol] + H2O [cytosol] + simvastatin lactone form [cytosol] => ADP [cytosol] + H+ [cytosol] + Pi [cytosol] + simvastatin lactone form [extracellular]
   Genes: ABCB1
   Evidence: PMID 15616150

133. uptake of simvastatin by enterocytes
   simvastatin lactone form [extracellular] => simvastatin lactone form [cytosol]
   Evidence: PMID 16714062 Closed in the default model.

134. conversion of simvastatin pro-drug to active form, EC 3.1.1.2
   H2O + simvastatin lactone form => H+ + simvastatin dihydroxy acid form  (cytosol)
   Genes: PON3
   Evidence: PMID 1976071, 9321523, 1971563, 11950779 Closed in the default model.

135. efflux of simvastatin dihydroxy acid form into bile
   ATP [cytosol] + H2O [cytosol] + simvastatin dihydroxy acid form [cytosol] => ADP [cytosol] + H+ [cytosol] + Pi [cytosol] + simvastatin dihydroxy acid form [extracellular]
   Genes: ABCB1

136. efflux of simvastatin dihydroxy acid form into hepatic vein
   simvastatin dihydroxy acid form [cytosol] <=> simvastatin dihydroxy acid form [extracellular]
   Evidence: PMID 1971563

137. conversion of open acid form to lactone form of simvastatin
   ATP + simvastatin dihydroxy acid form => AMP + PPi + simvastatin lactone form  (cytosol)
   Evidence: PMID 11950779 Closed in the default model.

138. SMVitr
   simvastatin lactone form [cytosol] => simvastatin lactone form [endoplasmic reticulum] Closed in the default model.

139. formation of 3,5-dihydrodoil simvastatin, EC 1.14.13.-, 1.14.14.1
   H+ + NADPH + O2 + simvastatin lactone form => NADP+ + 3',5'-dihydrodiol-simvastatin-lactone form  (endoplasmic reticulum)
   Genes: CYP2D6 or CYP3A5 or CYP2C8 or CYP3A4
   Evidence: PMID 9321523 Closed in the default model.

140. 35DSMVitr
   3',5'-dihydrodiol-simvastatin-lactone form [endoplasmic reticulum] => 3',5'-dihydrodiol-simvastatin-lactone form [cytosol] Closed in the default model.

141. efflux of 3,5-dihydrodiol-simvastatin-lactone form into bile
   ATP [cytosol] + H2O [cytosol] + 3',5'-dihydrodiol-simvastatin-lactone form [cytosol] => ADP [cytosol] + H+ [cytosol] + Pi [cytosol] + 3',5'-dihydrodiol-simvastatin-lactone form [extracellular] Closed in the default model.

142. oxidation of simvastatin to 6-beta-hydroxy simvastatin, EC 1.14.13.-, 1.14.14.1
   H+ + NADPH + O2 + simvastatin lactone form => H2O + NADP+ + 6'-beta-hydroxy simvastatin lactone  (endoplasmic reticulum)
   Genes: CYP2D6 or CYP3A5 or CYP2C8 or CYP3A4
   Evidence: PMID 9321523, 9804052, 1976071, 1971563, 15998357, 9217719, 16388406 Closed in the default model.

143. acid catalyzed rearrangement of 6-beta-hydroxy-simvastatin to 3-hydroxy simvastatin, EC 1.14.13.-, 1.14.14.1
   6'-beta-hydroxy simvastatin lactone => 3'-hydroxy-simvastatin-lactone form  (endoplasmic reticulum)
   Genes: CYP2D6 or CYP3A5 or CYP2C8 or CYP3A4
   Evidence: PMID 9321523, 9804052, 1976071, 1971563, 15998357, 9217719, 16388406 Closed in the default model.

Subsystem: Drug metabolism